Microbial metabolism in diverse environments - Chlamydia muridarum Nigg3 clone G28.38.1
KEGG pathway cmg01120
Organism: Chlamydia muridarum Nigg3 clone G28.38.1 (Prokaryotes > Bacteria > Chlamydiota > Chlamydia)
Genes are placed on KEGG's reference pathway by orthology. The organism may not use every step.
Class: Pathway map

Pentose phosphate pathway (Pentose phosphate cycle) (module M00004, complete in this genome)
1. beta-D-Glucose 6-phosphate <=> D-Glucono-1,5-lactone 6-phosphate. beta-D-Glucose 6-phosphate + NADP+ <=> D-Glucono-1,5-lactone 6-phosphate + NADPH + H+ (R02736, EC 1.1.1.363, 1.1.1.49). Catalysed by glucose-6-phosphate 1-dehydrogenase: NC81_02285. Alternatively: beta-D-Glucose 6-phosphate + NAD+ <=> D-Glucono-1,5-lactone 6-phosphate + NADH + H+ (R10907, EC 1.1.1.363). Catalysed by glucose-6-phosphate 1-dehydrogenase: NC81_02285.
2. D-Glucono-1,5-lactone 6-phosphate <=> 6-Phospho-D-gluconate. D-Glucono-1,5-lactone 6-phosphate + H2O <=> 6-Phospho-D-gluconate (R02035, EC 3.1.1.31). Catalysed by 6-phosphogluconolactonase: NC81_02290.
3. 6-Phospho-D-gluconate <=> D-Ribulose 5-phosphate. 6-Phospho-D-gluconate + NADP+ <=> D-Ribulose 5-phosphate + CO2 + NADPH + H+ (R01528, EC 1.1.1.44). Catalysed by 6-phosphogluconate dehydrogenase: NC81_01675. Alternatively: 6-Phospho-D-gluconate + NAD+ <=> D-Ribulose 5-phosphate + CO2 + NADH + H+ (R10221, EC 1.1.1.343). Catalysed by 6-phosphogluconate dehydrogenase: NC81_01675.
4. D-Ribulose 5-phosphate <=> D-Xylulose 5-phosphate (R01529, EC 5.1.3.1). Catalysed by ribulose-phosphate 3-epimerase: NC81_01970.
5. From the product of step 3: D-Ribulose 5-phosphate <=> D-Ribose 5-phosphate. D-Ribose 5-phosphate <=> D-Ribulose 5-phosphate (R01056, EC 5.3.1.6). Catalysed by ribose 5-phosphate isomerase A: NC81_02435.
6. D-Ribose 5-phosphate + D-Xylulose 5-phosphate <=> Sedoheptulose 7-phosphate + D-Glyceraldehyde 3-phosphate. Sedoheptulose 7-phosphate + D-Glyceraldehyde 3-phosphate <=> D-Ribose 5-phosphate + D-Xylulose 5-phosphate (R01641, EC 2.2.1.1). Catalysed by transketolase: NC81_00690.
7. Sedoheptulose 7-phosphate + D-Glyceraldehyde 3-phosphate <=> D-Erythrose 4-phosphate + D-Fructose 6-phosphate (R08575, EC 2.2.1.2). Catalysed by transaldolase: NC81_02965.
8. D-Erythrose 4-phosphate + D-Xylulose 5-phosphate <=> D-Fructose 6-phosphate + D-Glyceraldehyde 3-phosphate. D-Fructose 6-phosphate + D-Glyceraldehyde 3-phosphate <=> D-Erythrose 4-phosphate + D-Xylulose 5-phosphate (R01067, EC 2.2.1.1). Catalysed by transketolase: NC81_00690.
9. D-Fructose 6-phosphate <=> alpha-D-Glucose 6-phosphate. alpha-D-Glucose 6-phosphate <=> D-Fructose 6-phosphate (R13199, EC 5.3.1.9). Catalysed by glucose-6-phosphate isomerase: NC81_03325.
10. alpha-D-Glucose 6-phosphate <=> beta-D-Glucose 6-phosphate (R02739, EC 5.3.1.9). Catalysed by glucose-6-phosphate isomerase: NC81_03325.

Reductive pentose phosphate cycle (Calvin cycle) (module M00165, partly present)
1. CO2 + D-Ribulose 1,5-bisphosphate <=> 3-Phospho-D-glycerate. Reaction R00024. No gene is listed for this step.
2. 3-Phospho-D-glycerate <=> 3-Phospho-D-glyceroyl phosphate. ATP + 3-Phospho-D-glycerate <=> ADP + 3-Phospho-D-glyceroyl phosphate (R01512, EC 2.7.2.3). Catalysed by phosphoglycerate kinase: pgk (NC81_00345).
3. 3-Phospho-D-glyceroyl phosphate <=> D-Glyceraldehyde 3-phosphate. D-Glyceraldehyde 3-phosphate + Orthophosphate + NAD+ <=> 3-Phospho-D-glyceroyl phosphate + NADH + H+ (R01061, EC 1.2.1.12). Catalysed by glyceraldehyde 3-phosphate dehydrogenase (phosphorylating): NC81_04020.
4. D-Glyceraldehyde 3-phosphate <=> Glycerone phosphate (R01015, EC 5.3.1.1). Catalysed by triosephosphate isomerase (TIM): NC81_03060.
5. D-Glyceraldehyde 3-phosphate + Glycerone phosphate <=> D-Fructose 1,6-bisphosphate. D-Fructose 1,6-bisphosphate <=> Glycerone phosphate + D-Glyceraldehyde 3-phosphate (R01068, EC 4.1.2.13). Catalysed by fructose-bisphosphate aldolase, class I: NC81_02450.
6. D-Fructose 1,6-bisphosphate <=> D-Fructose 6-phosphate. Reaction R00762. No gene is listed for this step.
7. D-Fructose 6-phosphate + D-Glyceraldehyde 3-phosphate <=> D-Erythrose 4-phosphate + D-Xylulose 5-phosphate. Reaction R01067 (NC81_00690), as in step 8 of module M00004.
8. D-Erythrose 4-phosphate + Glycerone phosphate <=> Sedoheptulose 1,7-bisphosphate. Sedoheptulose 1,7-bisphosphate <=> Glycerone phosphate + D-Erythrose 4-phosphate (R01829, EC 4.1.2.13). Catalysed by fructose-bisphosphate aldolase, class I: NC81_02450.
9. From the product of step 7: D-Erythrose 4-phosphate + D-Fructose 6-phosphate <=> Sedoheptulose 7-phosphate + D-Glyceraldehyde 3-phosphate. Reaction R08575 (NC81_02965), as in step 7 of module M00004.
10. From the product of step 8: Sedoheptulose 1,7-bisphosphate <=> Sedoheptulose 7-phosphate. Reaction R01845. No gene is listed for this step.
11. Sedoheptulose 7-phosphate + D-Glyceraldehyde 3-phosphate <=> D-Ribose 5-phosphate + D-Xylulose 5-phosphate. Reaction R01641 (NC81_00690), as in step 6 of module M00004.
12. D-Ribose 5-phosphate <=> D-Ribulose 5-phosphate. Reaction R01056 (NC81_02435), as in step 5 of module M00004.
13. From the product of step 11: D-Xylulose 5-phosphate <=> D-Ribulose 5-phosphate. Reaction R01529 (NC81_01970), as in step 4 of module M00004.
14. D-Ribulose 5-phosphate <=> D-Ribulose 1,5-bisphosphate. Reaction R01523. No gene is listed for this step.

Further reactions
  Acetyl-CoA <=> Malonyl-CoA. ATP + Acetyl-CoA + HCO3- <=> ADP + Orthophosphate + Malonyl-CoA (R00742, EC 6.4.1.2). Catalysed by acetyl-CoA carboxylase, biotin carboxylase subunit: NC81_01985; acetyl-CoA carboxylase carboxyl transferase subunit alpha: NC81_02715; acetyl-CoA carboxylase carboxyl transferase subunit beta: NC81_02860; acetyl-CoA carboxylase biotin carboxyl carrier protein: NC81_01980.
  Succinate <=> Fumarate. Quinone + Succinate <=> Hydroquinone + Fumarate (R02164, EC 1.3.5.1). Catalysed by succinate dehydrogenase flavoprotein subunit: NC81_04465; succinate dehydrogenase iron-sulfur subunit: sdhB (NC81_04460); succinate dehydrogenase cytochrome b subunit: NC81_04470.
  Fumarate <=> (S)-Malate. (S)-Malate <=> Fumarate + H2O (R01082, EC 4.2.1.2). Catalysed by fumarate hydratase, class II: NC81_01230.
  Oxaloacetate <=> (S)-Malate. (S)-Malate + NAD+ <=> Oxaloacetate + NADH + H+ (R00342, EC 1.1.1.37). Catalysed by malate dehydrogenase: NC81_03315.
  Succinate <=> Succinyl-CoA. ATP + Succinate + CoA <=> ADP + Orthophosphate + Succinyl-CoA (R00405, EC 6.2.1.5). Catalysed by succinyl-CoA synthetase alpha subunit: NC81_01055; succinyl-CoA synthetase beta subunit: NC81_01050.
  Glycine <=> L-Serine. 5,10-Methylenetetrahydrofolate + Glycine + H2O <=> Tetrahydrofolate + L-Serine (R00945, EC 2.1.2.1). Catalysed by glycine hydroxymethyltransferase: NC81_03615.
  2-Phospho-D-glycerate <=> Phosphoenolpyruvate. 2-Phospho-D-glycerate <=> Phosphoenolpyruvate + H2O (R00658, EC 4.2.1.11). Catalysed by enolase 1/2/3: eno (NC81_04440).
  10-Formyltetrahydrofolate <=> 5,10-Methenyltetrahydrofolate. 5,10-Methenyltetrahydrofolate + H2O <=> 10-Formyltetrahydrofolate + H+ (R01655, EC 3.5.4.9). Catalysed by methylenetetrahydrofolate dehydrogenase (NADP+) / methenyltetrahydrofolate cyclohydrolase: NC81_01760.
  5,10-Methenyltetrahydrofolate <=> 5,10-Methylenetetrahydrofolate. 5,10-Methylenetetrahydrofolate + NADP+ <=> 5,10-Methenyltetrahydrofolate + NADPH (R01220, EC 1.5.1.5). Catalysed by methylenetetrahydrofolate dehydrogenase (NADP+) / methenyltetrahydrofolate cyclohydrolase: NC81_01760.
  (2R)-3-Sulfolactate <=> 3-Sulfopyruvate. (2R)-3-Sulfolactate + NAD+ <=> 3-Sulfopyruvate + NADH + H+ (R07136, EC 1.1.1.37). Catalysed by malate dehydrogenase: NC81_03315.
  L-Aspartate <=> 4-Phospho-L-aspartate. ATP + L-Aspartate <=> ADP + 4-Phospho-L-aspartate (R00480, EC 2.7.2.4). Catalysed by aspartate kinase: NC81_03245.
  4-Phospho-L-aspartate <=> L-Aspartate 4-semialdehyde. L-Aspartate 4-semialdehyde + Orthophosphate + NADP+ <=> 4-Phospho-L-aspartate + NADPH + H+ (R02291, EC 1.2.1.11). Catalysed by aspartate-semialdehyde dehydrogenase: NC81_03250.
  D-Fructose 6-phosphate <=> D-Fructose 1,6-bisphosphate. ATP + D-Fructose 6-phosphate <=> ADP + D-Fructose 1,6-bisphosphate (R00756, EC 2.7.1.11). Catalysed by 6-phosphofructokinase 1: NC81_02385.
  Sulfite <=> Hydrogen sulfide. Hydrogen sulfide + 3 NADP+ + 3 H2O <=> Sulfite + 3 NADPH + 3 H+ (R00858, EC 1.8.1.2). Catalysed by sulfite reductase (NADPH) flavoprotein alpha-component: NC81_03630.
  Pyruvate <=> Phosphoenolpyruvate. ATP + Pyruvate <=> ADP + Phosphoenolpyruvate (R00200, EC 2.7.1.40). Catalysed by pyruvate kinase: NC81_03085.
  Pyruvate <=> Acetyl-CoA. Pyruvate + CoA + NAD+ <=> Acetyl-CoA + CO2 + NADH + H+ (R00209, EC 1.2.1.104). Catalysed by pyruvate dehydrogenase E1 component subunit alpha: NC81_02615; pyruvate dehydrogenase E1 component subunit beta: NC81_02620; dihydrolipoyl dehydrogenase: NC81_04290; pyruvate dehydrogenase E2 component (dihydrolipoyllysine-residue acetyltransferase): NC81_02625.
  Oxaloacetate <=> Phosphoenolpyruvate. GTP + Oxaloacetate <=> GDP + Phosphoenolpyruvate + CO2 (R00431, EC 4.1.1.32). Catalysed by phosphoenolpyruvate carboxykinase (GTP): NC81_00440.
  Oxaloacetate <=> Phosphoenolpyruvate. ITP + Oxaloacetate <=> IDP + Phosphoenolpyruvate + CO2 (R00726, EC 4.1.1.32). Catalysed by phosphoenolpyruvate carboxykinase (GTP): NC81_00440.
  2-Oxoglutarate <=> Succinyl-CoA. 2-Oxoglutarate + CoA + NAD+ <=> Succinyl-CoA + CO2 + NADH + H+ (R08549, EC 1.2.1.105). Catalysed by 2-oxoglutarate dehydrogenase E1 component: NC81_01625; dihydrolipoyl dehydrogenase: NC81_04290; 2-oxoglutarate dehydrogenase E2 component (dihydrolipoamide succinyltransferase): NC81_01630, NC81_03445.
  L-Glutamate <=> L-Glutamyl-tRNA(Glu). tRNA(Glu) + L-Glutamate + ATP <=> L-Glutamyl-tRNA(Glu) + Diphosphate + AMP (R05578, EC 6.1.1.17). Catalysed by glutamyl-tRNA synthetase: NC81_03690.
  L-Glutamyl-tRNA(Glu) <=> (S)-4-Amino-5-oxopentanoate. L-Glutamyl-tRNA(Glu) + NADPH + H+ <=> (S)-4-Amino-5-oxopentanoate + tRNA(Glu) + NADP+ (R04109, EC 1.2.1.70). Catalysed by glutamyl-tRNA reductase: NC81_00170.
  (S)-4-Amino-5-oxopentanoate <=> 5-Aminolevulinate. 5-Aminolevulinate <=> (S)-4-Amino-5-oxopentanoate (R02272, EC 5.4.3.8). Catalysed by glutamate-1-semialdehyde 2,1-aminomutase: NC81_02420.
  5-Aminolevulinate <=> Porphobilinogen. 2 5-Aminolevulinate <=> Porphobilinogen + 2 H2O (R00036, EC 4.2.1.24). Catalysed by porphobilinogen synthase: NC81_00005.
  Porphobilinogen <=> Hydroxymethylbilane. 4 Porphobilinogen + H2O <=> Hydroxymethylbilane + 4 Ammonia (R00084, EC 2.5.1.61). Catalysed by hydroxymethylbilane synthase: NC81_02890.
  Hydroxymethylbilane <=> Uroporphyrinogen III. Hydroxymethylbilane <=> Uroporphyrinogen III + H2O (R03165, EC 4.2.1.75). Catalysed by uroporphyrinogen-III synthase: NC81_03620.
  D-Fructose 6-phosphate <=> D-Fructose 1,6-bisphosphate. Diphosphate + D-Fructose 6-phosphate <=> Orthophosphate + D-Fructose 1,6-bisphosphate (R00764, EC 2.7.1.90). Catalysed by diphosphate-dependent phosphofructokinase: NC81_02395.
  L-Serine <=> 5,10-Methylenetetrahydromethanopterin. L-Serine + 5,6,7,8-Tetrahydromethanopterin <=> 5,10-Methylenetetrahydromethanopterin + Glycine + H2O (R09099, EC 2.1.2.1). Catalysed by glycine hydroxymethyltransferase: NC81_03615.
  2-Phospho-D-glycerate <=> 3-Phospho-D-glycerate (R01518, EC 5.4.2.11). Catalysed by 2,3-bisphosphoglycerate-dependent phosphoglycerate mutase: NC81_00500.
  alpha-D-Glucose 6-phosphate <=> beta-D-Fructose 6-phosphate (R02740, EC 5.3.1.9). Catalysed by glucose-6-phosphate isomerase: NC81_03325.
  4-Hydroxybenzoate <=> Phenol. 4-Hydroxybenzoate <=> Phenol + CO2 (R01238, EC 4.1.1.61). Catalysed by flavin prenyltransferase: NC81_02480; 4-hydroxybenzoate decarboxylase subunit C: NC81_01790.
  L-Aspartate 4-semialdehyde <=> (2S,4S)-4-Hydroxy-2,3,4,5-tetrahydrodipicolinate. L-Aspartate 4-semialdehyde + Pyruvate <=> (2S,4S)-4-Hydroxy-2,3,4,5-tetrahydrodipicolinate + H2O (R10147, EC 4.3.3.7). Catalysed by 4-hydroxy-tetrahydrodipicolinate synthase: NC81_03240.
  3'-Phosphoadenylyl sulfate <=> Adenylyl sulfate. 3'-Phosphoadenylyl sulfate + H2O <=> Adenylyl sulfate + Orthophosphate (R00508, EC 3.1.3.7). Catalysed by 3'(2'), 5'-bisphosphate nucleotidase: NC81_00815.
  D-Fructose 1-phosphate <=> Glycerone phosphate. D-Fructose 1-phosphate <=> Glycerone phosphate + D-Glyceraldehyde (R02568, EC 4.1.2.13). Catalysed by fructose-bisphosphate aldolase, class I: NC81_02450.
  LL-2,6-Diaminoheptanedioate <=> meso-2,6-Diaminoheptanedioate (R02735, EC 5.1.1.7). Catalysed by diaminopimelate epimerase: NC81_03605.
  2,3,4,5-Tetrahydrodipicolinate <=> (2S,4S)-4-Hydroxy-2,3,4,5-tetrahydrodipicolinate. 2,3,4,5-Tetrahydrodipicolinate + NAD+ + H2O <=> (2S,4S)-4-Hydroxy-2,3,4,5-tetrahydrodipicolinate + NADH + H+ (R04198, EC 1.17.1.8). Catalysed by 4-hydroxy-tetrahydrodipicolinate reductase: NC81_03255.
  2,3,4,5-Tetrahydrodipicolinate <=> (2S,4S)-4-Hydroxy-2,3,4,5-tetrahydrodipicolinate. 2,3,4,5-Tetrahydrodipicolinate + NADP+ + H2O <=> (2S,4S)-4-Hydroxy-2,3,4,5-tetrahydrodipicolinate + NADPH + H+ (R04199, EC 1.17.1.8). Catalysed by 4-hydroxy-tetrahydrodipicolinate reductase: NC81_03255.

Modules complete in this genome
  Pentose phosphate pathway (Pentose phosphate cycle) (M00004)
  Pentose phosphate pathway, oxidative phase, glucose-6P => ribulose-5P (M00006)
  Pentose phosphate pathway, non-oxidative phase, fructose-6P => ribose-5P (M00007)
